Transport in Alistipes timonensis JC136 DSM 25383
Subsystem of EMBL GEMs Alistipes timonensis JC136 DSM 25383, a genome-scale metabolic model of Alistipes timonensis JC136 DSM 25383. It holds 48 reactions and 29 genes.
The model file names no subsystems; reactions are grouped by the subsystem or pathway that their identifiers have in BiGG, VMH, KEGG or MetaCyc, so a group may be only a fragment of its pathway.

1. 2 Phosphoglycolate transport inout via proton symport (2PGLYCt6)
   H+ [extracellular space] + 2-Phosphoglycolate [extracellular space] ⇌ 2-Phosphoglycolate [cytosol] + H+ [cytosol]

2. L arabinitol transport via passive diffusion (ABTt_1)
   L Arabinitol [extracellular space] ⇌ L Arabinitol [cytosol]

3. 4 aminobenzoate extracellular to cytosol (ABZtex)
   4-Aminobenzoate [extracellular space] ⇌ 4-Aminobenzoate [cytosol]

4. Adenosine transport in via proton symport (ADNt2)
   Adenosine [extracellular space] + H+ [extracellular space] → Adenosine [cytosol] + H+ [cytosol]
   Genes: BLU78_RS12355 [WP_010265996_1]

5. L-arabinose transport via proton symport (ARBt2r)
   L-Arabinose [extracellular space] + H+ [extracellular space] ⇌ L-Arabinose [cytosol] + H+ [cytosol]
   Genes: BLU78_RS04595 [WP_010261210_1] or BLU78_RS09755 [WP_010266595_1]

6. Calcium efflux  via ABC system (CA2abc1), EC 3.6.3, 3.6.3.8
   ATP [cytosol] + Calcium [cytosol] + H2O [cytosol] → ADP [cytosol] + H+ [cytosol] + Phosphate [cytosol] + Calcium [extracellular space]
   Genes: BLU78_RS09510 [WP_010266742_1]

7. Choline sulfate transport in via ABC system (CHOLSabc_1)
   ATP [cytosol] + H2O [cytosol] + Choline sulfate [extracellular space] → ADP [cytosol] + H+ [cytosol] + Phosphate [cytosol] + Choline sulfate [cytosol]

8. Cobalt (Co+2) transport via diffusion (extracellular to cytoplasm) (COBALTt5)
   Co2+ [cytosol] ⇌ Co2+ [extracellular space]

9. Copper export via ATPase (Cut1), EC 3.6.3.4
   ATP [cytosol] + Cu2+ [cytosol] + H2O [cytosol] → ADP [cytosol] + H+ [cytosol] + Phosphate [cytosol] + Cu2+ [extracellular space]
   Genes: BLU78_RS02300 [WP_010259952_1]

10. Cys Gly transport in via symport (CYSGLYt2ir)
   Cys-Gly [extracellular space] + H+ [extracellular space] → Cys-Gly [cytosol] + H+ [cytosol]

11. Cytidine transport in via proton symport (CYTDt2)
   Cytidine [extracellular space] + H+ [extracellular space] → Cytidine [cytosol] + H+ [cytosol]
   Genes: BLU78_RS12355 [WP_010265996_1]

12. Dodecanoate transport via proton symport (DDCAt2pp)
   Dodecanoate (n-C12:0) [periplasm] + H+ [periplasm] → Dodecanoate (n-C12:0) [cytosol] + H+ [cytosol]

13. Dihydroxyacetone transport via facilitated diffusion (DHAt)
   Dihydroxyacetone [extracellular space] ⇌ Dihydroxyacetone [cytosol]

14. Ethanesulfonate transport via ABC system (ETHSabc)
   ATP [cytosol] + H2O [cytosol] + Ethanesulfonate [extracellular space] → ADP [cytosol] + H+ [cytosol] + Phosphate [cytosol] + Ethanesulfonate [cytosol]

15. Iron (II) transport via ABC system (FE2abc)
   ATP [cytosol] + H2O [cytosol] + Fe2+ [extracellular space] → ADP [cytosol] + Fe2+ [cytosol] + H+ [cytosol] + Phosphate [cytosol]
   Genes: era [WP_010258716_1] or feoB [WP_026020600_1]

16. Formate transport in via proton symport (FORt2)
   Formate [extracellular space] + H+ [extracellular space] → Formate [cytosol] + H+ [cytosol]
   Genes: BLU78_RS08460 [WP_010260532_1]

17. D galactose transport in via proton symport (GALt2)
   D-Galactose [extracellular space] + H+ [extracellular space] → D-Galactose [cytosol] + H+ [cytosol]
   Genes: WP_010261730.1 or BLU78_RS09755 [WP_010266595_1]

18. Galactitol transport via PEP:Pyr PTS (GALTpts)
   Phosphoenolpyruvate [cytosol] + Galactitol [extracellular space] → Galactitol 1-phosphate [cytosol] + Pyruvate [cytosol]

19. D-galacturonate transport via proton symport, reversible (GALURt2r)
   D-Galacturonate [extracellular space] + H+ [extracellular space] ⇌ D-Galacturonate [cytosol] + H+ [cytosol]
   Genes: BLU78_RS03850 [WP_026020753_1]

20. D-glucuronate transport via proton symport, reversible (GLCURt2r)
   D-Glucuronate [extracellular space] + H+ [extracellular space] ⇌ D-Glucuronate [cytosol] + H+ [cytosol]
   Genes: BLU78_RS03850 [WP_026020753_1]

21. Glucan transport via ATP transporter (GLUCAN2abc)
   ATP [cytosol] + H2O [cytosol] + Beta-1,3/1,4-glucan (Barley, n=6, Glc beta1->3,4 Glc) [extracellular space] → ADP [cytosol] + H+ [cytosol] + Phosphate [cytosol] + Beta-1,3/1,4-glucan (Barley, n=6, Glc beta1->3,4 Glc) [cytosol]

22. Glucan transport via ATP transporter (GLUCANabc)
   ATP [cytosol] + H2O [cytosol] + Beta-1,3/1,4-glucan (Barley, n=4, Glc beta1->3,4 Glc) [extracellular space] → ADP [cytosol] + H+ [cytosol] + Phosphate [cytosol] + Beta-1,3/1,4-glucan (Barley, n=4, Glc beta1->3,4 Glc) [cytosol]

23. Glycerol 3 phosphate transport in via proton symport (GLY3Pt2)
   Glycerol 3-phosphate [extracellular space] + H+ [extracellular space] → Glycerol 3-phosphate [cytosol] + H+ [cytosol]
   Genes: WP_010264038.1

24. Glycerol-3-phosphate : phosphate antiporter (GLYC3Pt6)
   Phosphate [cytosol] + Glycerol 3-phosphate [extracellular space] → Glycerol 3-phosphate [cytosol] + Phosphate [extracellular space]
   Genes: WP_010264038.1

25. Glycerol transport via uniport (facilitated diffusion) (GLYCt1)
   Glycerol [extracellular space] → Glycerol [cytosol]
   Genes: BLU78_RS01550 [WP_010259587_1]

26. Hexadecanoate transport via proton symport (HDCAt2pp)
   H+ [periplasm] + Hexadecanoate (n-C16:0) [periplasm] → H+ [cytosol] + Hexadecanoate (n-C16:0) [cytosol]
   Genes: BLU78_RS01900 [WP_010259755_1]

27. Inosine transport in via proton symport (INSt2)
   H+ [extracellular space] + Inosine [extracellular space] → H+ [cytosol] + Inosine [cytosol]
   Genes: BLU78_RS12355 [WP_010265996_1]

28. Inositol transport in via proton symport (INSTt2)
   H+ [extracellular space] + Myo-Inositol [extracellular space] ⇌ H+ [cytosol] + Myo-Inositol [cytosol]

29. Potassium ABC transporter (Kabc), EC 3.6.3.12
   ATP [cytosol] + H2O [cytosol] + Potassium [extracellular space] → ADP [cytosol] + H+ [cytosol] + Potassium [cytosol] + Phosphate [cytosol]
   Genes: kdpB [WP_010259453_1] and kdpA [WP_010259455_1] and BLU78_RS01275 [WP_026020582_1]

30. Laminoribiose transport via ABC-transporter (LMN2abc)
   ATP [cytosol] + H2O [cytosol] + Laminaribiose [extracellular space] → ADP [cytosol] + H+ [cytosol] + Phosphate [cytosol] + Laminaribiose [cytosol]

31. Malate HNa lactate antiporter (MALt10)
   L-Lactate [cytosol] + Sodium [cytosol] + 2 H+ [extracellular space] + L-Malate [extracellular space] → 2 H+ [cytosol] + L-Malate [cytosol] + L-Lactate [extracellular space] + Sodium [extracellular space]
   Genes: BLU78_RS10105 [WP_010266412_1]

32. Mannotetraose transport via ABC transporter (MANTTRabc)
   ATP [cytosol] + H2O [cytosol] + Mannotetraose [extracellular space] → ADP [cytosol] + H+ [cytosol] + Phosphate [cytosol] + Mannotetraose [cytosol]

33. Manganese transport via ABC system (MNabc), EC 3.6.3.35
   ATP [cytosol] + H2O [cytosol] + Mn2+ [extracellular space] → ADP [cytosol] + H+ [cytosol] + Mn2+ [cytosol] + Phosphate [cytosol]
   Genes: BLU78_RS00790 [WP_010259251_1] and BLU78_RS01075 [WP_010259360_1] and BLU78_RS00795 [WP_026020568_1]

34. O-antigen unit (O5) translocase (OAO5t3pp)
   H+ [periplasm] + Undecaprenyl diphosphate galactose-rhamnose-mannose-abequose-acetyl [cytosol] → H+ [cytosol] + Undecaprenyl diphosphate galactose-rhamnose-mannose-abequose-acetyl [periplasm]

35. O-antigen unit (O5) translocase (OAO5t3ex)
   Undecaprenyl diphosphate galactose-rhamnose-mannose-abequose-acetyl [periplasm] → Undecaprenyl diphosphate galactose-rhamnose-mannose-abequose-acetyl [extracellular space]

36. Octadecanoate transport via proton symport (OCDCAt2pp)
   H+ [periplasm] + Octadecanoate (n-C18:0) [periplasm] → H+ [cytosol] + Octadecanoate (n-C18:0) [cytosol]

37. Octadecenoate transport via proton symport (OCDCEAt2pp)
   H+ [periplasm] + Octadecenoate (n-C18:1) [periplasm] → H+ [cytosol] + Octadecenoate (n-C18:1) [cytosol]

38. Raffinose transport in via proton symport (RAFFINt2)
   H+ [extracellular space] + Raffinose [extracellular space] → H+ [cytosol] + Raffinose [cytosol]

39. Ferredoxin:NAD oxidoreductase ( 2 protons traslocation) (RNF)
   3 H+ [cytosol] + NAD+ [cytosol] + Ferredoxin (reduced form 4:2) [cytosol] → NADH [cytosol] + 2 H+ [extracellular space] + Ferredoxin (oxidized form 4:2) [cytosol]
   Genes: rsxA [WP_010265773_1] and BLU78_RS12010 [WP_010265780_1] and BLU78_RS12000 [WP_010265786_1] and WP_020692729.1 and WP_020692731.1 and BLU78_RS12020 [WP_026020838_1]

40. Sulfate transport in via proton symport (SO4t2)
   H+ [extracellular space] + Sulfate [extracellular space] → H+ [cytosol] + Sulfate [cytosol]
   Genes: BLU78_RS02515 [WP_010264399_1]

41. Thymidine transport in via proton symport (THMDt2)
   H+ [extracellular space] + Thymidine [extracellular space] → H+ [cytosol] + Thymidine [cytosol]
   Genes: BLU78_RS12355 [WP_010265996_1]

42. Thymine transport inout via proton symport (THMt6)
   H+ [extracellular space] + Thymine [extracellular space] ⇌ H+ [cytosol] + Thymine [cytosol]

43. Xylotriose ABC transport (XYL3abc)
   ATP [cytosol] + H2O [cytosol] + Xylotriose [extracellular space] → ADP [cytosol] + H+ [cytosol] + Phosphate [cytosol] + Xylotriose [cytosol]

44. Oligo-xylan ABC transport (XYLANabc)
   ATP [cytosol] + H2O [cytosol] + Xylan (4 backbone units, 1 glcur side chain) [extracellular space] → ADP [cytosol] + H+ [cytosol] + Phosphate [cytosol] + Xylan (4 backbone units, 1 glcur side chain) [cytosol]

45. Xylobiose ABC transport (XYLBabc)
   ATP [cytosol] + H2O [cytosol] + Xylobiose [extracellular space] → ADP [cytosol] + H+ [cytosol] + Phosphate [cytosol] + Xylobiose [cytosol]

46. D-xylose transport in via proton symport (XYLt2)
   H+ [extracellular space] + D-Xylose [extracellular space] → H+ [cytosol] + D-Xylose [cytosol]
   Genes: xylE [WP_010261093_1] or BLU78_RS09755 [WP_010266595_1]

47. Zinc transport out via antiport (ZN2t4)
   Zinc [cytosol] + H+ [extracellular space] + Potassium [extracellular space] → H+ [cytosol] + Potassium [cytosol] + Zinc [extracellular space]
   Genes: BLU78_RS05385 [WP_010261592_1]

48. Zinc transport via ABC system (ZNabc), EC 3.6.3.5
   ATP [cytosol] + H2O [cytosol] + Zinc [extracellular space] → ADP [cytosol] + H+ [cytosol] + Phosphate [cytosol] + Zinc [cytosol]
   Genes: BLU78_RS00790 [WP_010259251_1] and BLU78_RS01075 [WP_010259360_1] and BLU78_RS00795 [WP_026020568_1]